Exchange reaction in Saccharomyces cerevisiae S288C
Subsystem of tarmod2 (hongzhonglu/AlphaGEM), a genome-scale metabolic model of Saccharomyces cerevisiae S288C. It holds 264 reactions.

Boundary reactions, extracellular space, leaves the system: (1->3)-beta-D-glucan; (R)-carnitine; (R)-lactate; (R)-mevalonate; (R)-pantothenate; (R,R)-2,3-butanediol; (S)-3-methyl-2-oxopentanoate; (S)-lactate; (S)-malate; 1-(sn-glycero-3-phospho)-1D-myo-inositol; 1-acylglycerophosphocholine; 2'-deoxyadenosine; 2'-deoxyguanosine; 2'-deoxyinosine; 2'-deoxyuridine; 2-isopropylmalate; 2-methylbutanal; 2-methylbutanol; 2-methylbutyl acetate; 2-oxoglutarate; 2-phenylethanol; 3-methylbutanal; 4-aminobenzoate; 5-aminolevulinate; 5-formyltetrahydrofolic acid; 7,8-diaminononanoate; 8-amino-7-oxononanoate; 9H-xanthine; acetaldehyde; acetate; adenine; adenosine 3',5'-bismonophosphate; adenosine; allantoate; allantoin; trehalose; alpha-D-glucosamine 6-phosphate; biotin; carbon dioxide; choline; citrate; cytidine; cytosine; D-arabinose; D-fructose; D-galactose; D-galacturonate; D-glucitol; D-mannose; D-ribose; D-xylose; decanoate; deoxycytidine; dTTP; episterol; ergosterol; ethanol; ethanolamine; ethyl acetate; fecosterol; FMN; folate; formate; fumarate; gamma-aminobutyrate; glutathione disulfide; glutathione; glycerol; L-glycine; glycolaldehyde; glyoxylate; guanine; guanosine; hexadecanal; hypoxanthine; indol-3-ylacetaldehyde; inosine; isoamyl acetate; isoamylol; isobutanol; isobutyl acetate; isobutyraldehyde; L-alanine; L-arabinitol; L-arabinose; L-arginine; L-asparagine; L-aspartate; L-cysteine; L-glucitol; L-glutamate; L-glutamine; L-histidine; L-homoserine; L-isoleucine; L-leucine; L-lysine; L-methionine; L-phenylalanine; L-proline; L-serine; L-sorbose; L-threonine; L-tryptophan; L-tyrosine; L-valine; lanosterol; laurate; maltose; myo-inositol; N,N'-diformyldityrosine; nicotinate; NMN; octanoate; ornithine; oxaloacetate; palmitate; palmitoleate; pectin; phenethyl acetate; phenylacetaldehyde; putrescine; pyridoxine; pyruvate; riboflavin; S-adenosyl-L-methionine; S-methyl-L-methionine; sn-glycero-3-phosphocholine; spermidine; spermine; stearate; succinate; sucrose; sulphite; taurine; TDP; thiamine; TMP; thymidine; tryptophol; uracil; urea; uridine; xanthosine; xylitol; zymosterol; 14-demethyllanosterol; ergosta-5,7,22,24(28)-tetraen-3beta-ol; butyrate; hexanoate.
Boundary reactions, extracellular space, leaves the system: oleate; myristate; raffinose; melibiose; cysteamine; methanol; Ala-Gly; 3-oxalomalate(3-); 6-O-alpha-D-glucopyranosyl-D-fructofuranose; 5-dehydro-D-gluconate; D-tagatose; turanose; D-glucose 6-phosphate; alpha-maltotriose; D-glucose 1-phosphate; methyl alpha-D-glucopyranoside; D-Glucosamine; glycerone; Ala-Gln; Ala-Leu; Gly-Gln; Ala-His; Gly-Asn; Ala-Glu; Gly-Met; Ala-Asp; Gly-Glu; Ala-Thr; Met-Ala; L-citrulline; 2-aminobutanoate; choline phosphate; glycerol 1-phosphate; 2-phospho-D-glyceric acid; GMP; 3-phospho-serine; O-phosphonatooxy-D-serine(2-); diphosphate; triphosphate; phosphoenolpyruvate; N(omega)-phospho-L-arginine; carbamoyl phosphate; O-phosphoethanolamine; cysteamine S-phosphate; guanosine 2'-monophosphate; glycerol 2-phosphate(2-); 3'-GMP; 2-phosphoglycolate; 6-phospho-D-gluconate; D-mannose 6-phosphate; 2',3'-cyclic GMP; O(4)-phospho-L-tyrosine; O-phospho-L-threonine; 3-phosphonato-D-glycerate(3-); adenosine 2'-phosphate; 3'-AMP; 2',3'-cyclic AMP; D-mannose 1-phosphate; AMP; N(alpha)-acetyl-L-methionine; L-Methionine S-oxide; 3-sulfino-L-alanine; N-acetyl-L-cysteine; L-cysteate; 2-hydroxyethane-1-sulfonate; acetoacetate; N-acetyl-L-glutamate; UMP; CMP; thymidine 5'-monophosphate; thymidine 3'-monophosphate; cytidine 2'-phosphate; uridine 2'-phosphate; 3'-UMP; 2',3'-cyclic CMP; 2',3'-cyclic UMP; ethyl hexanoate; ethyl octanoate; ethyl butanoate; hexyl acetate; ethyl decanoate; propanal; propanol; methional; methionol; (4-hydroxyphenyl)acetaldehyde; tyrosol; tyrosyl acetate; methionyl acetate; propyl acetate; ethyl propionate; hydrogen sulfide; alkanesulfonate; taurocholate.
Boundary reactions, extracellular space, both ways: ammonium; D-glucose; H+; iron(2+); oxygen; phosphate; potassium; sodium; sulphate; H2O; chloride; Cu2(+); Mn(2+); Zn(2+); Mg(2+); Ca(2+).
Boundary reactions, extracellular space, closed by default: bicarbonate.
Boundary reactions, cytosol, leaves the system: biomass.
Boundary reactions, cytosol, closed by default: lipid backbone; lipid chain.